A KEGG organism pathway
Organism: Sphingobacterium sp. CZ-2 (Prokaryotes > Bacteria > Bacteroidota > Sphingobacterium)
Derived from the reference map by orthology, which does not show that the pathway is active here.

## Reactions
Nitrous oxide => Nitrogen. Nitrogen + 2 Ferricytochrome c + H2O <=> Nitrous oxide + 2 Ferrocytochrome c + 2 H+ (R02804, EC 1.7.2.4). Catalysed by nitrous-oxide reductase: nosZ (E3D81_16705).

The pathway described above: Nitrogen cycle - Sphingobacterium sp. CZ-2
KEGG pathway sphz01310
Class: Pathway map
